monolignol glucosides biosynthesis in Capsella grandiflora
Subsystem of Capsella_grandiflora_SEED_model (dengxiao01/model_contorl), a genome-scale metabolic model of Capsella grandiflora. It holds 3 reactions.
The model file names no subsystems; reactions are grouped by the subsystem or pathway that their identifiers have in BiGG, VMH, KEGG or MetaCyc, so a group may be only a fragment of its pathway.

1. RXN-91 (rxn25371_c0), EC 2.4.1.-
   UDP-glucose + Ferulaldehyde <=> UDP + 2-methoxy-4-[(1E)-3-oxoprop-1-en-1-yl]phenyl beta-D-glucopyranoside  (cytosol_0)
   Genes: unknown gene

2. RXN-92 (rxn25441_c0), EC 2.4.1.-
   UDP-glucose + Sinapaldehyde <=> UDP + (E)-sinapaldehyde glucopyranoside  (cytosol_0)
   Genes: unknown gene

3. RXN-95 (rxn25630_c0), EC 2.4.1.-
   UDP-glucose + Dihydroconiferyl alcohol <=> UDP + dihydroconiferyl alcohol glucoside  (cytosol_0)
   Genes: unknown gene